AGORA2 Pseudomonas fluorescens WH6: Exchange/demand reaction
Organism: Pseudomonas fluorescens WH6
186 reactions and 106 genes.
Reactions are grouped by the subsystem they have in other AGORA2 strains.

- ATP + H2O => ADP + H+ + phosphate in the cytoplasm. Demand for ATP, Cytosolic, no gene assigned.
- => DNA replication in the cytoplasm. DNA replication, encoded by PFWH6_RS02045 and PFWH6_RS21115 and PFWH6_RS02530 and PFWH6_RS28410 and PFWH6_RS25940 and PFWH6_RS07755 and PFWH6_RS06325 and PFWH6_RS21055 and unknown gene and (PFWH6_RS21105 or PFWH6_RS26565) and unknown gene and PFWH6_RS00010 and unknown gene and PFWH6_RS22460 and PFWH6_RS24915 and unknown genes and PFWH6_RS21650 and PFWH6_RS02540 and PFWH6_RS00020 and PFWH6_RS25450 and PFWH6_RS22455 and PFWH6_RS00005.
- => Protein biosynthesis in the cytoplasm. Protein biosynthesis, encoded by PFWH6_RS06335 and PFWH6_RS18615 and PFWH6_RS25485 and PFWH6_RS18630 and PFWH6_RS18605 and PFWH6_RS02700 and PFWH6_RS25580 and PFWH6_RS04115 and PFWH6_RS04120 and PFWH6_RS25510 and PFWH6_RS25475 and PFWH6_RS25620 and PFWH6_RS25640 and PFWH6_RS06040 and PFWH6_RS24905 and PFWH6_RS17240 and PFWH6_RS23350 and PFWH6_RS24190 and PFWH6_RS25505 and PFWH6_RS19320 and PFWH6_RS25545 and PFWH6_RS25560 and PFWH6_RS27925 and PFWH6_RS03730 and PFWH6_RS29635 and PFWH6_RS04215 and (PFWH6_RS05115 or PFWH6_RS11720) and PFWH6_RS25495 and PFWH6_RS23810 and PFWH6_RS17595 and (PFWH6_RS08995 or PFWH6_RS04210) and PFWH6_RS02715 and PFWH6_RS21695 and PFWH6_RS25525 and PFWH6_RS25650 and PFWH6_RS23095 and PFWH6_RS04205 and PFWH6_RS25625 and PFWH6_RS25645 and PFWH6_RS21895 and PFWH6_RS25705 and PFWH6_RS18610 and PFWH6_RS22665 and PFWH6_RS05535 and PFWH6_RS00050 and PFWH6_RS29640 and PFWH6_RS06250 and PFWH6_RS25520 and PFWH6_RS25540 and PFWH6_RS04090 and PFWH6_RS25585 and PFWH6_RS02040 and PFWH6_RS25530 and PFWH6_RS25555 and PFWH6_RS25550 and PFWH6_RS25605 and PFWH6_RS03715 and PFWH6_RS25595 and PFWH6_RS25565 and PFWH6_RS25600 and PFWH6_RS27930 and PFWH6_RS25590 and PFWH6_RS00080 and PFWH6_RS25570 and PFWH6_RS25515 and PFWH6_RS02705 and PFWH6_RS25575 and PFWH6_RS23815 and PFWH6_RS02050 and PFWH6_RS00045 and PFWH6_RS23110 and PFWH6_RS18620 and unknown genes and PFWH6_RS25535 and PFWH6_RS25490 and PFWH6_RS29745.
- => RNA transcription in the cytoplasm. RNA transcription, encoded by PFWH6_RS29740 and unknown gene and PFWH6_RS05155 and PFWH6_RS25630 and PFWH6_RS23100 and PFWH6_RS09175 and unknown genes and PFWH6_RS24210 and PFWH6_RS25910 and PFWH6_RS25480 and PFWH6_RS25945 and PFWH6_RS25635.
Boundary reactions, cytoplasm, leaves the system: 4-Hydroxy-benzyl alcohol; 5-deoxyribose; 5-Methylthio-D-ribose; glycolaldehyde.
Boundary reactions, extracellular, both ways: 1,5-Diaminopentane; meso-2,6-Diaminoheptanedioate; 2-Hydroxyphenylacetate; (3,4-dihydroxyphenyl)acetate; 4-Aminobutanoate; 4-Aminobenzoate; 5-Aminosalicylic Acid (Mesalamine); 5-Fluorouracil; Malonate; L-cysteate(1-); 4-Aminobenzoyl-Beta-Alanine; Acetate; N-Acetyl-5-Aminosalicylic Acid; Acetoacetate; N-acetyl-D-glucosamine; N-Acetylisoniazid; Adenine; Adenosylcobalamin; 2-Oxoglutarate; D-alanine; L-alanine; L-alanyl-L-aspartate; L-alanyl-L-glutamine; L-alanyl-L-glutamate; L-alanylglycine; L-alanyl-L-histidine; L-alanyl-L-leucine; L-alanyl-L-threonine; L-arabinose; Arbutin; L-arginine; L-asparagine; arsenite; arsenate; L-aspartate; (R)-3-hydroxybutyrate; Butyrate; butanesulfonate; benzoate; Benzamide; Balsalazide; calcium(2+); Cob(I)alamin; Cob(II)alamin; Cadmium; L-cysteinylglycine; Choline; Citrate; Chloride; Carbon dioxide; Co2+; cytosine; Cu2+; Deoxyguanosine; 5,6-Dihydro-5-fluorouracil; 2,3-dihydroxicinnamic acid; 3-(2,3-Dihydroxyphenyl)propanoate; 2-deoxy-D-ribose; Ethanolamine; ethanesulfonate; 5-Fluorocytosine; Fe2+; Fe3+; Ferrichrome; Folate; D-Fructose; Fumarate; D-Galactose; D-Galactarate; D-Galactonate; galactitol; D-Galacturonate; D-Glucosamine; glycolaldehyde; D-glucose; D-gluconate; D-glucarate(2-); D-glucuronate; L-glutamine; L-glutamate; Glycine; Glycyl-L-asparagine; Glycyl-L-aspartate; glycine betaine; Glycerol; Glycerol 3-phosphate; Gly-Cys; Glycyl-L-glutamine; Glycyl-L-glutamate; Glycylleucine; Glycyl-L-methionine; Glycylphenylalanine; Glycylproline; Glycyl-L-tyrosine; Guanine; proton; Water; Hexadecanoate (n-C16:0); hexanesulfonate; Hg2+; L-histidine; Hypoxanthine; L-isoleucine; Indole; Isethionic acid; Isoniazid; potassium; D-lactate; L-lactate; L-leucine; L-lysine; L-malate; Maltose; Maltohexaose; maltotriose; D-Mannose; D-Methionine; L-methionine; L-methionyl-L-alanine; L-methionine-R-sulfoxide; L-Methionine Sulfoxide; magnesium; Mn2+; D-Mannitol; 3-(n-Morpholino)Propanesulfonic Acid; Menaquinone 7; methanesulfonate; Sodium; Neoprontosil; Ammonium; NMN; Nitrite; Nitrate; O2; octadecanoate (n-C18:0); Olsalazine; Ornithine; oxalate(2-); Lead; L-phenylalanine; Protoheme; hydrogenphosphate; Propionate; Diphosphate; L-proline; Prontosil; Putrescine; Pyruvate; D-ribose; Riboflavin.
Boundary reactions, extracellular, both ways: Salicin; Sulfanilamide; D-glucitol; D-serine; L-serine; Siroheme; sulfate; Spermidine; Sulfasalazine; Succinate; Sucrose; sulfoacetate; Sulfapyridine; 1,2,4-Triaminobenzene; Taurine; Trehalose; L-tryptophan; thiosulfate(2-); tetradecanoate (n-C14:0); L-tyrosine; uracil; Urea; L-valine; Xanthine; aldehydo-D-xylose; Zinc.
Boundary reactions, cytoplasm, both ways: Produced biomass; Peptidoglycan polymer (n-1 subunits).

Genes: PFWH6_RS02045, PFWH6_RS21115, PFWH6_RS02530, PFWH6_RS28410, PFWH6_RS25940, PFWH6_RS07755, PFWH6_RS06325, PFWH6_RS21055, PFWH6_RS21105, PFWH6_RS26565, PFWH6_RS00010, PFWH6_RS22460, PFWH6_RS24915, PFWH6_RS21650, PFWH6_RS02540, PFWH6_RS00020, PFWH6_RS25450, PFWH6_RS22455, PFWH6_RS00005, PFWH6_RS06335, PFWH6_RS18615, PFWH6_RS25485, PFWH6_RS18630, PFWH6_RS18605, PFWH6_RS02700, PFWH6_RS25580, PFWH6_RS04115, PFWH6_RS04120, PFWH6_RS25510, PFWH6_RS25475, PFWH6_RS25620, PFWH6_RS25640, PFWH6_RS06040, PFWH6_RS24905, PFWH6_RS17240, PFWH6_RS23350, PFWH6_RS24190, PFWH6_RS25505, PFWH6_RS19320, PFWH6_RS25545, PFWH6_RS25560, PFWH6_RS27925, PFWH6_RS03730, PFWH6_RS29635, PFWH6_RS04215, PFWH6_RS05115, PFWH6_RS11720, PFWH6_RS25495, PFWH6_RS23810, PFWH6_RS17595, PFWH6_RS08995, PFWH6_RS04210, PFWH6_RS02715, PFWH6_RS21695, PFWH6_RS25525, PFWH6_RS25650, PFWH6_RS23095, PFWH6_RS04205, PFWH6_RS25625, PFWH6_RS25645, PFWH6_RS21895, PFWH6_RS25705, PFWH6_RS18610, PFWH6_RS22665, PFWH6_RS05535, PFWH6_RS00050, PFWH6_RS29640, PFWH6_RS06250, PFWH6_RS25520, PFWH6_RS25540, PFWH6_RS04090, PFWH6_RS25585, PFWH6_RS02040, PFWH6_RS25530, PFWH6_RS25555, PFWH6_RS25550, PFWH6_RS25605, PFWH6_RS03715, PFWH6_RS25595, PFWH6_RS25565, PFWH6_RS25600, PFWH6_RS27930, PFWH6_RS25590, PFWH6_RS00080, PFWH6_RS25570, PFWH6_RS25515, PFWH6_RS02705, PFWH6_RS25575, PFWH6_RS23815, PFWH6_RS02050, PFWH6_RS00045, PFWH6_RS23110, PFWH6_RS18620, PFWH6_RS25535, PFWH6_RS25490, PFWH6_RS29745, PFWH6_RS29740, PFWH6_RS05155, PFWH6_RS25630, PFWH6_RS23100, PFWH6_RS09175, PFWH6_RS24210, PFWH6_RS25910, PFWH6_RS25480, PFWH6_RS25945, PFWH6_RS25635